Inorganic Ion Transport and Metabolism in Pseudomonas putida KT2440
Subsystem of Nogales2008 - Genome-scale metabolic network of Pseudomonas putida (iJN746) (ankueken/network_reduction_by_balanced_complexes), a genome-scale metabolic model of Pseudomonas putida KT2440. It holds 16 reactions and 16 genes.
The model file names no subsystems; reactions are grouped by the subsystem or pathway that their identifiers have in BiGG, VMH, KEGG or MetaCyc, so a group may be only a fragment of its pathway.

1. sodium proton antiporter (H:NA is 1.5) (periplasm) (NAt3_1p5pp_f)
   3 H+ [periplasm] + 2 Sodium [cytosol] → 3 H+ [cytosol] + 2 Sodium [periplasm]
   Genes: PP_4031

2. sodium proton antiporter (H:NA is 2) (periplasm) (NAt3_2pp_f)
   2 H+ [periplasm] + Sodium [cytosol] → 2 H+ [cytosol] + Sodium [periplasm]
   Genes: PP_1132

3. ammonia reversible transport (periplasm) (NH4tpp_f)
   Ammonium [periplasm] → Ammonium [cytosol]
   Genes: PP_5233

4. o2 transport via diffusion (periplasm) (O2tpp_f)
   O2 [periplasm] → O2 [cytosol]

5. phosphate reversible transport via symport (periplasm) (PIt2rpp_f)
   H+ [periplasm] + Phosphate [periplasm] → H+ [cytosol] + Phosphate [cytosol]

6. phosphate transport via ABC system (uptake, periplasm) (PIuabcpp_f), EC 3.6.3.27
   ATP [cytosol] + H2O [cytosol] + Phosphate [periplasm] → ADP [cytosol] + H+ [cytosol] + 2 Phosphate [cytosol]
   Genes: (PP_2657 and PP_2659 and PP_2656 and PP_2658) or (PP_5326 and PP_5328 and PP_5329 and PP_5327)

7. sodium proton antiporter (H:NA is 1.5) (periplasm) (NAt3_1p5pp_b)
   3 H+ [cytosol] + 2 Sodium [periplasm] → 3 H+ [periplasm] + 2 Sodium [cytosol]
   Genes: PP_4031

8. sodium proton antiporter (H:NA is 2) (periplasm) (NAt3_2pp_b)
   2 H+ [cytosol] + Sodium [periplasm] → 2 H+ [periplasm] + Sodium [cytosol]
   Genes: PP_1132

9. ammonia reversible transport (periplasm) (NH4tpp_b)
   Ammonium [cytosol] → Ammonium [periplasm]
   Genes: PP_5233

10. o2 transport via diffusion (periplasm) (O2tpp_b)
   O2 [cytosol] → O2 [periplasm]

11. phosphate reversible transport via symport (periplasm) (PIt2rpp_b)
   H+ [cytosol] + Phosphate [cytosol] → H+ [periplasm] + Phosphate [periplasm]

12. phosphate transport via ABC system (uptake, periplasm) (PIuabcpp_b), EC 3.6.3.27
   ADP [cytosol] + H+ [cytosol] + 2 Phosphate [cytosol] → ATP [cytosol] + H2O [cytosol] + Phosphate [periplasm]
   Genes: (PP_2657 and PP_2659 and PP_2656 and PP_2658) or (PP_5326 and PP_5328 and PP_5329 and PP_5327)

13. FMNH2-dependent monooxygenase (methanesulfonate) (FDMO2_f), EC 1.14.14.34, 1.14.14.5, 1.14.14.
   Reduced FMN + methanesulfonate + O2 → Formaldehyde + FMN + H2O + H+ + Sulfite  (cytosol)
   Genes: PP_0238

14. FMNH2-dependent monooxygenase (methanesulfonate) (FDMO2_b), EC 1.14.14.34, 1.14.14.5, 1.14.14.
   Formaldehyde + FMN + H2O + H+ + Sulfite → Reduced FMN + methanesulfonate + O2  (cytosol)
   Genes: PP_0238

15. sulfate transport via ABC system (periplasm) (SULabcpp_f), EC 3.6.3.25
   ATP [cytosol] + H2O [cytosol] + Sulfate [periplasm] → ADP [cytosol] + H+ [cytosol] + Phosphate [cytosol] + Sulfate [cytosol]
   Genes: PP_5171 and PP_5168 and PP_5170 and PP_5169

16. sulfate transport via ABC system (periplasm) (SULabcpp_b), EC 3.6.3.25
   ADP [cytosol] + H+ [cytosol] + Phosphate [cytosol] + Sulfate [cytosol] → ATP [cytosol] + H2O [cytosol] + Sulfate [periplasm]
   Genes: PP_5171 and PP_5168 and PP_5170 and PP_5169

Genes: PP_0238, PP_4031, PP_1132, PP_5233, PP_2657, PP_2659, PP_2656, PP_2658, PP_5326, PP_5328, PP_5329, PP_5327, PP_5171, PP_5168, PP_5170, PP_5169